1362_or_mb1_mdr_rdr_dp_mb2_lib_bz_fix (JorgeAEP/JorgeEspejel_MasterThesis): Xenobiotic tolerance
Organism: an organism or community that the file does not name
9 reactions and 4 genes.
The model file names no subsystems; reactions are grouped by the subsystem or pathway that their identifiers have in BiGG, VMH, KEGG or MetaCyc, so a group may be only a fragment of its pathway.

- H+ + 2 Nicotinamide adenine dinucleotide phosphate - reduced + 2 4 6 Trinitrotoluene => 4 Hydroxylamino 2 6 dinitrotoluene + H2O + 2 Nicotinamide adenine dinucleotide phosphate in the cytosol. TNT nitroreductase 4 Hydroxylamino 2 6 dinitrotoluene, encoded by EBJKAJ_02605.
- 4 Hydroxylamino 2 6 dinitrotoluene + 2 4 6 trinitrotoluene Meisenheimer dihydride complex => N N bis 3 5 dinitrotolyl amine + H2O + Nitrite in the cytosol. 2 4 6 dinitrotoluene meisenheimer dihydrideTNT derived hydroxylamines condensation, spontaneous (no gene).
- N N bis 3 5 dinitrotolyl amine [cytosol] + H+ [periplasm] => N N bis 3 5 dinitrotolyl amine [extracellular space] + H+ [cytosol]. N N bis 3 5 dinitrotolyl  amine extrusion pump, encoded by EBJKAJ_01093 and EBJKAJ_01345 and EBJKAJ_01346.
- H+ + 2 Nicotinamide adenine dinucleotide phosphate - reduced + 2 4 6 Trinitrotoluene => 2 Hydroxylamino 4 6 dinitrotoluene + H2O + 2 Nicotinamide adenine dinucleotide phosphate in the cytosol. TNT nitroreductase 2 Hydroxylamino 4 6 dinitrotoluene, encoded by EBJKAJ_02605.
- 2 Hydroxylamino 4 6 dinitrotoluene + 2 4 6 trinitrotoluene Meisenheimer dihydride complex => N 2 methyl 3 5 dinitrophenyl 4 methyl 3 5 dinitroaniline + H2O + Nitrite in the cytosol. 2 4 6 dinitrotoluene meisenheimer dihydrideTNT derived hydroxylamines condensation, spontaneous (no gene).
- N 2 methyl 3 5 dinitrophenyl 4 methyl 3 5 dinitroaniline [cytosol] + H+ [periplasm] => N 2 methyl 3 5 dinitrophenyl 4 methyl 3 5 dinitroaniline [extracellular space] + H+ [cytosol]. N  2 methyl 3 5 dinitrophenyl  4 methyl 3 5 dinitroaniline extrusion pump, encoded by EBJKAJ_01093 and EBJKAJ_01345 and EBJKAJ_01346.
- H+ + Nicotinamide adenine dinucleotide phosphate - reduced + 2 2 4 6 Trinitrotoluene => Nicotinamide adenine dinucleotide phosphate + 2 2 4 6 Trinitrotoluene Meisenheimer monohydride complex in the cytosol. TNT nitroreductase Meisenheimer monohydride complex forming, no gene assigned.
- H+ + Nicotinamide adenine dinucleotide phosphate - reduced + 2 2 4 6 Trinitrotoluene Meisenheimer monohydride complex => Nicotinamide adenine dinucleotide phosphate + 2 2 4 6 trinitrotoluene Meisenheimer dihydride complex in the cytosol. TNT nitroreductase Meisenheimer dihydride complex forming, no gene assigned.
- H+ [periplasm] + 2 4 6 Trinitrotoluene [cytosol] => H+ [cytosol] + 2 4 6 Trinitrotoluene [extracellular space]. 2 4 6 trinitrotoluene extrusion pump, encoded by EBJKAJ_01093 and EBJKAJ_01345 and EBJKAJ_01346.

Genes: EBJKAJ_01093, EBJKAJ_01345, EBJKAJ_01346, EBJKAJ_02605